Pathway: One carbon pool by folate - Lactiplantibacillus plantarum 16
KEGG pathway lpz00670
Organism: Lactiplantibacillus plantarum 16 (Prokaryotes > Bacteria > Bacilli > Lactiplantibacillus)
The steps and any description are KEGG's general ones. This genome's genes are matched to them by orthology.
Class: Metabolism > Metabolism of cofactors and vitamins

## C1-unit interconversion, prokaryotes (module M00140, complete in this genome)
1. Tetrahydrofolate <=> 5,10-Methylenetetrahydrofolate. 5,10-Methylenetetrahydrofolate + Glycine + H2O <=> Tetrahydrofolate + L-Serine (R00945, EC 2.1.2.1). Catalysed by glycine hydroxymethyltransferase: Lp16_1868.
2. 5,10-Methylenetetrahydrofolate <=> 5,10-Methenyltetrahydrofolate. 5,10-Methylenetetrahydrofolate + NADP+ <=> 5,10-Methenyltetrahydrofolate + NADPH (R01220, EC 1.5.1.5). Catalysed by methylenetetrahydrofolate dehydrogenase (NADP+) / methenyltetrahydrofolate cyclohydrolase: Lp16_1219.
3. 5,10-Methenyltetrahydrofolate <=> 10-Formyltetrahydrofolate. 5,10-Methenyltetrahydrofolate + H2O <=> 10-Formyltetrahydrofolate + H+ (R01655, EC 3.5.4.9). Catalysed by methylenetetrahydrofolate dehydrogenase (NADP+) / methenyltetrahydrofolate cyclohydrolase: Lp16_1219.
4. 10-Formyltetrahydrofolate <=> Tetrahydrofolate. Tetrahydrofolate + Formate + ATP <=> ADP + Orthophosphate + 10-Formyltetrahydrofolate (R00943, EC 6.3.4.3). Catalysed by formate--tetrahydrofolate ligase: Lp16_1371.

## Methionine degradation (module M00035, partly present)
1. L-Methionine => S-Adenosyl-L-methionine. Orthophosphate + Diphosphate + S-Adenosyl-L-methionine <=> ATP + L-Methionine + H2O (R00177, EC 2.5.1.6). Catalysed by S-adenosylmethionine synthetase: Lp16_1005.
2. S-Adenosyl-L-methionine => S-Adenosyl-L-homocysteine. Reaction R04858. No gene is listed for this step.
3. S-Adenosyl-L-homocysteine => L-Homocysteine. S-Adenosyl-L-homocysteine + H2O <=> Adenosine + L-Homocysteine (R00192, EC 3.13.2.1). Catalysed by adenosylhomocysteinase: Lp16_F018.
4. L-Serine + L-Homocysteine => L-Cystathionine. Reaction R01290. No gene is listed for this step.

## Further reactions
5-Methyltetrahydrofolate <=> Tetrahydrofolate. 5-Methyltetrahydrofolate + L-Homocysteine <=> Tetrahydrofolate + L-Methionine (R00946, EC 2.1.1.13). Catalysed by methionine synthase / methylenetetrahydrofolate reductase (NADH): Lp16_1054.
5,10-Methylenetetrahydrofolate <=> Dihydrofolate. dUMP + 5,10-Methylenetetrahydrofolate <=> Dihydrofolate + dTMP (R02101, EC 2.1.1.45). Catalysed by thymidylate synthase: Lp16_1446.
Dihydrofolate <=> Tetrahydrofolate. Tetrahydrofolate + NAD+ <=> Dihydrofolate + NADH + H+ (R00936, EC 1.5.1.3). Catalysed by dihydrofolate reductase: Lp16_1445.
Dihydrofolate <=> Tetrahydrofolate. Tetrahydrofolate + NADP+ <=> Dihydrofolate + NADPH + H+ (R00939, EC 1.5.1.3). Catalysed by dihydrofolate reductase: Lp16_1445.
5,10-Methylenetetrahydrofolate => 5-Methyltetrahydrofolate. 5-Methyltetrahydrofolate + NAD+ <=> 5,10-Methylenetetrahydrofolate + NADH + H+ (R07168, EC 1.5.1.54). Catalysed by methionine synthase / methylenetetrahydrofolate reductase (NADH): Lp16_1054.
Folinic acid => 5,10-Methenyltetrahydrofolate. ATP + Folinic acid + H+ <=> ADP + Orthophosphate + 5,10-Methenyltetrahydrofolate (R02301, EC 6.3.3.2). Catalysed by 5-formyltetrahydrofolate cyclo-ligase: Lp16_1191.
5,10-Methenyltetrahydrofolate => Tetrahydrofolate. 5'-Phosphoribosylglycinamide + 5,10-Methenyltetrahydrofolate + H2O <=> 5'-Phosphoribosyl-N-formylglycinamide + Tetrahydrofolate (R04326, EC 2.1.2.2). Catalysed by phosphoribosylglycinamide formyltransferase 1: Lp16_2140.
10-Formyltetrahydrofolate <=> Tetrahydrofolate. 10-Formyltetrahydrofolate + 5'-Phosphoribosylglycinamide <=> Tetrahydrofolate + 5'-Phosphoribosyl-N-formylglycinamide (R04325, EC 2.1.2.2). Catalysed by phosphoribosylglycinamide formyltransferase 1: Lp16_2140.
10-Formyltetrahydrofolate <=> Tetrahydrofolate. 10-Formyltetrahydrofolate + 1-(5'-Phosphoribosyl)-5-amino-4-imidazolecarboxamide <=> Tetrahydrofolate + 1-(5'-Phosphoribosyl)-5-formamido-4-imidazolecarboxamide (R04560, EC 2.1.2.3). Catalysed by phosphoribosylaminoimidazolecarboxamide formyltransferase / IMP cyclohydrolase: Lp16_2139.
L-Homocysteine => L-Methionine. S-Methyl-L-methionine + L-Homocysteine <=> 2 L-Methionine (R11063, EC 2.1.1.10). Catalysed by homocysteine S-methyltransferase: Lp16_1002.
Folate => Tetrahydrofolate. Tetrahydrofolate + 2 NAD+ <=> Folate + 2 NADH + 2 H+ (R00937, EC 1.5.1.3). Catalysed by dihydrofolate reductase: Lp16_1445.
Folate => Tetrahydrofolate. Tetrahydrofolate + 2 NADP+ <=> Folate + 2 NADPH + 2 H+ (R00940, EC 1.5.1.3). Catalysed by dihydrofolate reductase: Lp16_1445.
Folate <=> Dihydrofolate. Dihydrofolate + NAD+ <=> Folate + NADH + H+ (R02235, EC 1.5.1.3). Catalysed by dihydrofolate reductase: Lp16_1445.
Folate <=> Dihydrofolate. Dihydrofolate + NADP+ <=> Folate + NADPH + H+ (R02236, EC 1.5.1.3). Catalysed by dihydrofolate reductase: Lp16_1445.

## Other genes on the map
Lp16_1680: pyruvate dehydrogenase complex, E3 component [K00382; EC 1.8.1.4]
Lp16_0270: glycine cleavage system, H protein [K02437]
Lp16_1851: glycine cleavage system, H protein [K02437]

## Modules complete in this genome
C1-unit interconversion, prokaryotes (M00140)
